D-Glutamine and D-glutamate metabolism in Cutibacterium acnes SK137
Subsystem of 553199.9 (emmamglass/PATHGENN), a genome-scale metabolic model of Cutibacterium acnes SK137. It holds 3 reactions and 5 genes.
The model file names no subsystems; reactions are grouped by the subsystem or pathway that their identifiers have in BiGG, VMH, KEGG or MetaCyc, so a group may be only a fragment of its pathway.
Gene identifiers with a prefix, such as kal:KALB_7112, appear to be sequence matches in KEGG and can belong to other species.

1. UDP-N-acetylmuramate:L-alanine ligase (ADP-forming) (rxn02286_c), EC 6.3.2.8
   UDP-MurNAc + ATP + L-Alanine → UDP-N-acetylmuramoyl-L-alanine + ADP + Phosphate + H+  (cytosol)
   Genes: kal:KALB_7112 or pak:HMPREF0675_3827 or ndk:I601_2734

2. UDP-N-acetylmuramoyl-L-alanine:D-glutamate ligase(ADP-forming) (rxn02008_c), EC 6.3.2.9
   UDP-N-acetylmuramoyl-L-alanine + ATP + D-Glutamate → UDP-N-acetylmuramoyl-L-alanyl-D-glutamate + ADP + Phosphate + H+  (cytosol)
   Genes: pak:HMPREF0675_3824

3. Glutamate Racemase (rxn00193_c), EC 5.1.1.3
   L-Glutamate ⇌ D-Glutamate  (cytosol)
   Genes: pak:HMPREF0675_4725